One carbon pool by folate in an organism or community that the file does not name
Subsystem of SRR9206179.asm1 (Gibbons-Lab/2021_microbiome_course_data), a genome-scale metabolic model of an organism or community that the file does not name. It holds 3 reactions and 4 genes.
The model file names no subsystems; reactions are grouped by the subsystem or pathway that their identifiers have in BiGG, VMH, KEGG or MetaCyc, so a group may be only a fragment of its pathway.

reaction | equation | compartment | EC | gene rule | PMID
DHFR2i: Dihydrofolate reductase (NAD+) | 7,8-Dihydrofolate + H+ + NADH -> NAD+ + 5,6,7,8-Tetrahydrofolate | cytosol | 1.5.1.3 | k141_75_173 | -
GCCb: Glycine cleavage complex | S Aminomethyldihydrolipoylprotein CH6NS2X + 5,6,7,8-Tetrahydrofolate -> Dihydrolipolprotein H2S2X + 5,10-Methylenetetrahydrofolate + Ammonium | cytosol | 2.1.2.10 | k141_116_6 or (k141_116_6 and k141_81_4) | -
FGFT_1 | N1-(5-Phospho-D-ribosyl)glycinamide + H2O + 5,10-Methenyltetrahydrofolate -> N2-Formyl-N1-(5-phospho-D-ribosyl)glycinamide + 2 H+ + 5,6,7,8-Tetrahydrofolate | cytosol | - | k141_103_55 | -

Genes: k141_75_173, k141_103_55, k141_116_6, k141_81_4